# Metabolic pathways - Sulfurospirillum multivorans (part 4 of 6)
KEGG pathway smul01100
Organism: Sulfurospirillum multivorans (Prokaryotes > Bacteria > Campylobacterota > Sulfurospirillum)
Projected from a reference pathway through KEGG orthologs, so not all of it need apply to this organism.

De novo pyrimidine biosynthesis, glutamine (+ PRPP) => UMP (module M00051, partly present):
(6) Orotidine 5'-phosphate <=> UMP. Orotidine 5'-phosphate <=> UMP + CO2 (R00965, EC 4.1.1.23). Catalysed by orotidine-5'-phosphate decarboxylase: pyrF (SMUL_2442).

Thiamine biosynthesis, prokaryotes, AIR (+ DXP/tyrosine) => TMP/TPP (module M00127, partly present):
(1) Sulfur-carrier protein <=> Adenylyl-[sulfur-carrier protein]. Reaction R07459. No gene is listed for this step.
(2) Adenylyl-[sulfur-carrier protein] <=> Thiocarboxy-[sulfur-carrier protein]. Reaction R07461. No gene is listed for this step.
(3) New starting compound: L-Tyrosine <=> Iminoglycine. Reaction R10246. No gene is listed for this step.
(4) 1-Deoxy-D-xylulose 5-phosphate + Iminoglycine + Thiocarboxy-[sulfur-carrier protein] <=> 2-[(2R,5Z)-2-Carboxy-4-methylthiazol-5(2H)-ylidene]ethyl phosphate. 1-Deoxy-D-xylulose 5-phosphate + Iminoglycine + Thiocarboxy-[sulfur-carrier protein] <=> 2-[(2R,5Z)-2-Carboxy-4-methylthiazol-5(2H)-ylidene]ethyl phosphate + Sulfur-carrier protein + 2 H2O (R10247, EC 2.8.1.10). Catalysed by thiazole synthase: thiG (SMUL_3005).
(5) 2-[(2R,5Z)-2-Carboxy-4-methylthiazol-5(2H)-ylidene]ethyl phosphate <=> 2-(2-Carboxy-4-methylthiazol-5-yl)ethyl phosphate. Reaction R09977. No gene is listed for this step.
(6) New starting compound: Aminoimidazole ribotide <=> 4-Amino-2-methyl-5-(phosphooxymethyl)pyrimidine. Aminoimidazole ribotide + S-Adenosyl-L-methionine <=> 4-Amino-2-methyl-5-(phosphooxymethyl)pyrimidine + 5'-Deoxyadenosine + L-Methionine + Formate + CO (R03472, EC 4.1.99.17). Catalysed by phosphomethylpyrimidine synthase: thiC (SMUL_0724).
(7) 4-Amino-2-methyl-5-(phosphooxymethyl)pyrimidine <=> 4-Amino-5-hydroxymethyl-2-methylpyrimidine diphosphate. Reaction R04509 (thiD), as in step 3 of module M00899.
(8) 4-Amino-5-hydroxymethyl-2-methylpyrimidine diphosphate + 2-(2-Carboxy-4-methylthiazol-5-yl)ethyl phosphate <=> Thiamin monophosphate. 4-Amino-5-hydroxymethyl-2-methylpyrimidine diphosphate + 2-(2-Carboxy-4-methylthiazol-5-yl)ethyl phosphate <=> Thiamin monophosphate + Diphosphate + CO2 (R10712, EC 2.5.1.3). Catalysed by thiamine-phosphate pyrophosphorylase: thiE, SMUL_1397.
(9) Thiamin monophosphate <=> Thiamin diphosphate. ATP + Thiamin monophosphate <=> ADP + Thiamin diphosphate (R00617, EC 2.7.4.16). Catalysed by thiamine-monophosphate kinase: thiL (SMUL_1337).

Pyrimidine deoxyribonucleotide biosynthesis, UDP => dTTP (module M00938, partly present):
(1) UDP <=> dUDP. Reaction R02018 (nrdA, nrdB), as in step 7 of module M00053.
(2) dUDP <=> dUTP. Reaction R02331 (ndk), as in step 8 of module M00053.
(3) dUTP <=> dUMP. Reaction R02100. No gene is listed for this step.
(4) dUMP <=> dTMP. 5,10-Methylenetetrahydrofolate + dUMP + NADPH + H+ <=> Tetrahydrofolate + dTMP + NADP+ (R06613, EC 2.1.1.148). Catalysed by thymidylate synthase (FAD): thyX (SMUL_3300).
(5) dTMP <=> dTDP. ATP + dTMP <=> ADP + dTDP (R02094, EC 2.7.4.9). Catalysed by dTMP kinase: tmk (SMUL_1658).
(6) dTDP <=> dTTP. ATP + dTDP <=> ADP + dTTP (R02093, EC 2.7.4.6). Catalysed by nucleoside-diphosphate kinase: ndk.

CDP-Tyv biosynthesis, Glc-1P => CDP-Par => CDP-Tyv (module M01029, partly present):
(1) D-Glucose 1-phosphate <=> CDP-glucose. CTP + D-Glucose 1-phosphate <=> Diphosphate + CDP-glucose (R00956, EC 2.7.7.33). Catalysed by glucose-1-phosphate cytidylyltransferase: rfbF (SMUL_2479).
(2) CDP-glucose <=> CDP-4-dehydro-6-deoxy-D-glucose. CDP-glucose <=> CDP-4-dehydro-6-deoxy-D-glucose + H2O (R02426, EC 4.2.1.45). Catalysed by CDP-glucose 4,6-dehydratase: rfbG (SMUL_2478).
(3) CDP-4-dehydro-6-deoxy-D-glucose <=> CDP-4-dehydro-3,6-dideoxy-D-glucose. CDP-4-dehydro-3,6-dideoxy-D-glucose + NAD+ + H2O <=> CDP-4-dehydro-6-deoxy-D-glucose + NADH + H+ (R03391, EC 1.17.1.1). Catalysed by CDP-4-dehydro-6-deoxyglucose reductase, E1: rfbH (SMUL_2476). Alternatively: CDP-4-dehydro-3,6-dideoxy-D-glucose + NADP+ + H2O <=> CDP-4-dehydro-6-deoxy-D-glucose + NADPH + H+ (R03392, EC 1.17.1.1). Catalysed by CDP-4-dehydro-6-deoxyglucose reductase, E1: rfbH.
(4) CDP-4-dehydro-3,6-dideoxy-D-glucose <=> CDP-3,6-dideoxy-D-glucose. CDP-3,6-dideoxy-D-glucose + NADP+ <=> CDP-4-dehydro-3,6-dideoxy-D-glucose + NADPH + H+ (R04265, EC 1.1.1.342). Catalysed by CDP-paratose synthetase: SMUL_2477.
(5) CDP-3,6-dideoxy-D-glucose <=> CDP-3,6-dideoxy-D-mannose. Reaction R04266. No gene is listed for this step.

CMP-Pse5Ac7Ac biosynthesis, UDP-GlcNAc => CMP-Pse5Ac7Ac (module M01007, partly present):
(1) UDP-N-acetyl-alpha-D-glucosamine <=> UDP-2-acetamido-2,6-dideoxy-beta-L-arabino-hexos-4-ulose. UDP-N-acetyl-alpha-D-glucosamine <=> UDP-2-acetamido-2,6-dideoxy-beta-L-arabino-hexos-4-ulose + H2O (R09697, EC 4.2.1.115). Catalysed by UDP-N-acetylglucosamine 4,6-dehydratase: pseB (SMUL_3172).
(2) UDP-2-acetamido-2,6-dideoxy-beta-L-arabino-hexos-4-ulose <=> UDP-4-amino-4,6-dideoxy-N-acetyl-beta-L-altrosamine. UDP-4-amino-4,6-dideoxy-N-acetyl-beta-L-altrosamine + 2-Oxoglutarate <=> UDP-2-acetamido-2,6-dideoxy-beta-L-arabino-hexos-4-ulose + L-Glutamate (R09825, EC 2.6.1.92). Catalysed by UDP-4-amino-4,6-dideoxy-L-N-acetyl-beta-L-altrosamine transaminase: pseC (SMUL_3173).
(3) UDP-4-amino-4,6-dideoxy-N-acetyl-beta-L-altrosamine <=> UDP-2,4-bis(acetamido)-2,4,6-trideoxy-beta-L-altropyranose. Reaction R09842. No gene is listed for this step.
(4) UDP-2,4-bis(acetamido)-2,4,6-trideoxy-beta-L-altropyranose <=> 2,4-Bis(acetamido)-2,4,6-trideoxy-beta-L-altropyranose. UDP-2,4-bis(acetamido)-2,4,6-trideoxy-beta-L-altropyranose + H2O <=> 2,4-Bis(acetamido)-2,4,6-trideoxy-beta-L-altropyranose + UDP (R09834, EC 3.6.1.57). Catalysed by UDP-2,4-diacetamido-2,4,6-trideoxy-beta-L-altropyranose hydrolase: pseG (SMUL_3175).
(5) 2,4-Bis(acetamido)-2,4,6-trideoxy-beta-L-altropyranose <=> Pseudaminic acid. 2,4-Bis(acetamido)-2,4,6-trideoxy-beta-L-altropyranose + Phosphoenolpyruvate + H2O <=> Pseudaminic acid + Orthophosphate (R09841, EC 2.5.1.97). Catalysed by pseudaminic acid synthase: pseI (SMUL_3176).
(6) Pseudaminic acid <=> CMP-pseudaminic acid. Pseudaminic acid + CTP <=> CMP-pseudaminic acid + Diphosphate (R09843, EC 2.7.7.81). Catalysed by pseudaminic acid cytidylyltransferase: pseF (SMUL_3174).

ADP-LDmanHep biosynthesis, sedoheptulose-7P => ADP-LDmanHep (module M00064, partly present):
(1) Sedoheptulose 7-phosphate <=> D-glycero-beta-D-manno-Heptose 7-phosphate (R05645, EC 5.3.1.28). Catalysed by D-sedoheptulose 7-phosphate isomerase: SMUL_2497.
(2) D-glycero-beta-D-manno-Heptose 7-phosphate <=> D-glycero-beta-D-manno-Heptose 1,7-bisphosphate. ATP + D-glycero-beta-D-manno-Heptose 7-phosphate <=> ADP + D-glycero-beta-D-manno-Heptose 1,7-bisphosphate (R05646, EC 2.7.1.167). Catalysed by D-beta-D-heptose 7-phosphate kinase / D-beta-D-heptose 1-phosphate adenosyltransferase: hldE (SMUL_2498).
(3) D-glycero-beta-D-manno-Heptose 1,7-bisphosphate <=> D-glycero-beta-D-manno-Heptose 1-phosphate. D-glycero-beta-D-manno-Heptose 1,7-bisphosphate + H2O <=> D-glycero-beta-D-manno-Heptose 1-phosphate + Orthophosphate (R05647, EC 3.1.3.82). Catalysed by D-glycero-D-manno-heptose 1,7-bisphosphate phosphatase: SMUL_2499.
(4) D-glycero-beta-D-manno-Heptose 1-phosphate <=> ADP-D-glycero-beta-D-manno-heptose. ATP + D-glycero-beta-D-manno-Heptose 1-phosphate <=> Diphosphate + ADP-D-glycero-beta-D-manno-heptose (R05644, EC 2.7.7.70). Catalysed by D-beta-D-heptose 7-phosphate kinase / D-beta-D-heptose 1-phosphate adenosyltransferase: hldE.
(5) ADP-D-glycero-beta-D-manno-heptose <=> ADP-L-glycero-beta-D-manno-heptose. Reaction R05176. No gene is listed for this step.

Adenine ribonucleotide degradation, AMP => Urate (module M00958, partly present):
(1) AMP <=> IMP. Reaction R00181. No gene is listed for this step.
(2) IMP <=> Inosine. IMP + H2O <=> Inosine + Orthophosphate (R01126, EC 3.1.3.5). Catalysed by 5'/3'-nucleotidase: surE (SMUL_0256).
(3) From the substrate of step 1: AMP <=> Adenosine. AMP + H2O <=> Adenosine + Orthophosphate (R00183, EC 3.1.3.5). Catalysed by 5'/3'-nucleotidase: surE.
(4) Adenosine <=> Inosine. Adenosine + H2O <=> Inosine + Ammonia (R01560, EC 3.5.4.4). Catalysed by purine-nucleoside/S-methyl-5'-thioadenosine phosphorylase / adenosine deaminase: SMUL_2509.
(5) Inosine <=> Hypoxanthine. Inosine + Orthophosphate <=> Hypoxanthine + alpha-D-Ribose 1-phosphate (R01863, EC 2.4.2.1). Catalysed by purine-nucleoside/S-methyl-5'-thioadenosine phosphorylase / adenosine deaminase: SMUL_2509; purine/pyrimidine-nucleoside phosphorylase: SMUL_2147.
(6) Hypoxanthine <=> Xanthine. Reaction R01768 or R01769. No gene is listed for this step.
(7) Xanthine <=> Urate. Reaction R02103 or R02107. No gene is listed for this step.

Tyrosine biosynthesis, chorismate => HPP => tyrosine (module M00025, partly present):
(1) Chorismate <=> Prephenate (R01715, EC 5.4.99.5). Catalysed by chorismate mutase / prephenate dehydratase: pheA (SMUL_0294).
(2) Prephenate <=> 3-(4-Hydroxyphenyl)pyruvate. Prephenate + NAD+ <=> 3-(4-Hydroxyphenyl)pyruvate + CO2 + NADH + H+ (R01728, EC 1.3.1.12). Catalysed by prephenate dehydrogenase: SMUL_0309.
(3) 3-(4-Hydroxyphenyl)pyruvate <=> L-Tyrosine. L-Tyrosine + 2-Oxoglutarate <=> 3-(4-Hydroxyphenyl)pyruvate + L-Glutamate (R00734, EC 2.6.1.1, 2.6.1.9). Catalysed by aspartate aminotransferase: aspC (SMUL_1648); histidinol-phosphate aminotransferase: hisC.

C1-unit interconversion, prokaryotes (module M00140, partly present):
(1) Tetrahydrofolate <=> 5,10-Methylenetetrahydrofolate. 5,10-Methylenetetrahydrofolate + Glycine + H2O <=> Tetrahydrofolate + L-Serine (R00945, EC 2.1.2.1). Catalysed by glycine hydroxymethyltransferase: glyA1 (SMUL_0753), glyA2 (SMUL_1020).
(2) 5,10-Methylenetetrahydrofolate <=> 5,10-Methenyltetrahydrofolate. 5,10-Methylenetetrahydrofolate + NADP+ <=> 5,10-Methenyltetrahydrofolate + NADPH (R01220, EC 1.5.1.5). Catalysed by methylenetetrahydrofolate dehydrogenase (NADP+) / methenyltetrahydrofolate cyclohydrolase: folD (SMUL_1061).
(3) 5,10-Methenyltetrahydrofolate <=> 10-Formyltetrahydrofolate. 5,10-Methenyltetrahydrofolate + H2O <=> 10-Formyltetrahydrofolate + H+ (R01655, EC 3.5.4.9). Catalysed by methylenetetrahydrofolate dehydrogenase (NADP+) / methenyltetrahydrofolate cyclohydrolase: folD.
(4) 10-Formyltetrahydrofolate <=> Tetrahydrofolate. Reaction R00943. No gene is listed for this step.

Assimilatory sulfate reduction, sulfate => H2S (module M00176, partly present):
(1) Sulfate <=> Adenylyl sulfate. ATP + Sulfate <=> Diphosphate + Adenylyl sulfate (R00529, EC 2.7.7.4). Catalysed by sulfate adenylyltransferase subunit 1: cysN (SMUL_3088); sulfate adenylyltransferase subunit 2: cysD (SMUL_3087); sulfate adenylyltransferase: SMUL_2405.
(2) Adenylyl sulfate <=> 3'-Phosphoadenylyl sulfate. Reaction R00509. No gene is listed for this step.
(3) 3'-Phosphoadenylyl sulfate <=> Sulfite. Thioredoxin + 3'-Phosphoadenylyl sulfate <=> Thioredoxin disulfide + Sulfite + Adenosine 3',5'-bisphosphate (R02021, EC 1.8.4.8). Catalysed by phosphoadenosine phosphosulfate reductase: SMUL_3086.
(4) Sulfite <=> Hydrogen sulfide. Hydrogen sulfide + 6 Oxidized ferredoxin + 3 H2O <=> Sulfite + 6 Reduced ferredoxin + 6 H+ (R00859, EC 1.8.7.1). Catalysed by sulfite reductase (ferredoxin): SMUL_3092.

Isoleucine biosynthesis, pyruvate => 2-oxobutanoate (module M00535, partly present):
(1) Pyruvate <=> (R)-2-Methylmalate. Reaction R07399. No gene is listed for this step.
(2) (R)-2-Methylmalate <=> 2-Methylmaleate. (R)-2-Methylmalate <=> 2-Methylmaleate + H2O (R03896, EC 4.2.1.35). Catalysed by 3-isopropylmalate/(R)-2-methylmalate dehydratase large subunit: leuC1, leuC2; 3-isopropylmalate/(R)-2-methylmalate dehydratase small subunit: leuD1, leuD2.
(3) 2-Methylmaleate <=> D-erythro-3-Methylmalate. 2-Methylmaleate + H2O <=> D-erythro-3-Methylmalate (R03898, EC 4.2.1.35). Catalysed by 3-isopropylmalate/(R)-2-methylmalate dehydratase large subunit: leuC1, leuC2; 3-isopropylmalate/(R)-2-methylmalate dehydratase small subunit: leuD1, leuD2.
(4) D-erythro-3-Methylmalate <=> 2-Oxobutanoate. 2-Oxobutanoate + CO2 + NADH + H+ <=> D-erythro-3-Methylmalate + NAD+ (R00994, EC 1.1.1.85). Catalysed by 3-isopropylmalate dehydrogenase: leuB.

GDP-D-Rha4N biosynthesis, Fru-6P => GDP-D-Rha4N (module M01006, partly present):
(1) D-Fructose 6-phosphate <=> D-Mannose 6-phosphate. Reaction R00772. No gene is listed for this step.
(2) D-Mannose 6-phosphate <=> D-Mannose 1-phosphate (R01818, EC 5.4.2.8). Catalysed by phosphomannomutase / phosphoglucomutase: SMUL_2488.
(3) D-Mannose 1-phosphate <=> GDP-mannose. GTP + D-Mannose 1-phosphate <=> Diphosphate + GDP-mannose (R00885, EC 2.7.7.13). Catalysed by mannose-1-phosphate guanylyltransferase: xanB (SMUL_2483).
(4) GDP-mannose <=> GDP-4-dehydro-6-deoxy-D-mannose. Reaction R00888 (gmd), as in step 1 of module M01016.
(5) GDP-4-dehydro-6-deoxy-D-mannose <=> GDP-4-amino-4,6-dideoxy-alpha-D-mannose. Reaction R10460. No gene is listed for this step.

Serine biosynthesis, glycerate-3P => serine (module M00020, partly present):
(1) 3-Phospho-D-glycerate <=> 3-Phosphonooxypyruvate. 3-Phospho-D-glycerate + NAD+ <=> 3-Phosphonooxypyruvate + NADH + H+ (R01513, EC 1.1.1.95). Catalysed by D-3-phosphoglycerate dehydrogenase / 2-oxoglutarate reductase: serA (SMUL_0800).
(2) 3-Phosphonooxypyruvate <=> O-Phospho-L-serine. Reaction R04173. No gene is listed for this step.
(3) O-Phospho-L-serine <=> L-Serine. O-Phospho-L-serine + H2O <=> L-Serine + Orthophosphate (R00582, EC 3.1.3.3). Catalysed by phosphoserine phosphatase: serB (SMUL_0284).

C10-C20 isoprenoid biosynthesis, bacteria (module M00364, partly present):
(1) Dimethylallyl diphosphate + Isopentenyl diphosphate <=> Geranyl diphosphate. Dimethylallyl diphosphate + Isopentenyl diphosphate <=> Diphosphate + Geranyl diphosphate (R01658, EC 2.5.1.1). Catalysed by farnesyl diphosphate synthase: ispA (SMUL_2670).
(2) Geranyl diphosphate + Isopentenyl diphosphate <=> trans,trans-Farnesyl diphosphate. Geranyl diphosphate + Isopentenyl diphosphate <=> Diphosphate + trans,trans-Farnesyl diphosphate (R02003, EC 2.5.1.10). Catalysed by farnesyl diphosphate synthase: ispA.
(3) trans,trans-Farnesyl diphosphate + Isopentenyl diphosphate <=> Geranylgeranyl diphosphate. Reaction R02061. No gene is listed for this step.

Methionine degradation (module M00035, partly present):
(1) L-Methionine <=> S-Adenosyl-L-methionine. Orthophosphate + Diphosphate + S-Adenosyl-L-methionine <=> ATP + L-Methionine + H2O (R00177, EC 2.5.1.6). Catalysed by S-adenosylmethionine synthetase: metK (SMUL_2262).
(2) S-Adenosyl-L-methionine <=> S-Adenosyl-L-homocysteine. S-Adenosyl-L-methionine + DNA cytosine <=> S-Adenosyl-L-homocysteine + 5-Methylcytosine in DNA (R04858, EC 2.1.1.37). Catalysed by DNA (cytosine-5)-methyltransferase 1: SMUL_0421, SMUL_1067, SMUL_1839, SMUL_1988.
(3) S-Adenosyl-L-homocysteine <=> L-Homocysteine. Reaction R00192. No gene is listed for this step.
(4) L-Serine + L-Homocysteine <=> L-Cystathionine. Reaction R01290. No gene is listed for this step.

UDP-Glc biosynthesis, Glc => UDP-Glc (module M00549, partly present):
(1) alpha-D-Glucose <=> alpha-D-Glucose 6-phosphate. Reaction R01786 or R02189. No gene is listed for this step.
(2) alpha-D-Glucose 6-phosphate <=> D-Glucose 1-phosphate. D-Glucose 1-phosphate <=> alpha-D-Glucose 6-phosphate (R00959, EC 5.4.2.2). Catalysed by phosphomannomutase / phosphoglucomutase: SMUL_2488.
(3) D-Glucose 1-phosphate <=> UDP-glucose. UTP + D-Glucose 1-phosphate <=> Diphosphate + UDP-glucose (R00289, EC 2.7.7.9). Catalysed by UTP--glucose-1-phosphate uridylyltransferase: galU (SMUL_0098).

Guanine ribonucleotide degradation, GMP => Urate (module M00959, partly present):
(1) GMP <=> Guanosine. GMP + H2O <=> Guanosine + Orthophosphate (R01227, EC 3.1.3.5). Catalysed by 5'/3'-nucleotidase: surE.
(2) Guanosine <=> Guanine. Guanosine + Orthophosphate <=> Guanine + alpha-D-Ribose 1-phosphate (R02147, EC 2.4.2.1). Catalysed by purine-nucleoside/S-methyl-5'-thioadenosine phosphorylase / adenosine deaminase: SMUL_2509; purine/pyrimidine-nucleoside phosphorylase: SMUL_2147.
(3) Guanine <=> Xanthine. Reaction R01676. No gene is listed for this step.
(4) Xanthine <=> Urate. Reaction R02103 or R02107. No gene is listed for this step.

GDP-DDmanHep biosynthesis, sedoheptulose-7P => GDP-DDmanHep (module M01028, partly present):
(1) Sedoheptulose 7-phosphate <=> D-glycero-alpha-D-manno-Heptose 7-phosphate (R09769, EC 5.3.1.28). Catalysed by D-sedoheptulose 7-phosphate isomerase: SMUL_2497.
(2) D-glycero-alpha-D-manno-Heptose 7-phosphate <=> D-glycero-alpha-D-manno-Heptose 1,7-bisphosphate. Reaction R09770. No gene is listed for this step.
(3) D-glycero-alpha-D-manno-Heptose 1,7-bisphosphate <=> D-glycero-alpha-D-manno-Heptose 1-phosphate. D-glycero-alpha-D-manno-Heptose 1,7-bisphosphate + H2O <=> D-glycero-alpha-D-manno-Heptose 1-phosphate + Orthophosphate (R09771, EC 3.1.3.83). Catalysed by D-glycero-D-manno-heptose 1,7-bisphosphate phosphatase: SMUL_2499.
(4) D-glycero-alpha-D-manno-Heptose 1-phosphate <=> GDP-D-glycero-alpha-D-manno-heptose. Reaction R09772. No gene is listed for this step.

Further reactions:
3-Oxopropanoate <=> 3-Hydroxypropanoate. 3-Hydroxypropanoate + NADP+ <=> 3-Oxopropanoate + NADPH + H+ (R09289, EC 1.1.1.-). Catalysed by 3-hydroxy acid dehydrogenase / malonic semialdehyde reductase: SMUL_0460.
2-Hydroxymuconate <=> gamma-Oxalocrotonate (R03966, EC 5.3.2.6). Catalysed by 4-oxalocrotonate tautomerase: SMUL_1394.
2-Hydroxy-5-methyl-cis,cis-muconate <=> 2-Oxo-5-methyl-cis-muconate (R05389, EC 5.3.2.6). Catalysed by 4-oxalocrotonate tautomerase: SMUL_1394.
2-Oxoglutarate + Acetyl-CoA <=> (R)-2-Hydroxybutane-1,2,4-tricarboxylate. Acetyl-CoA + H2O + 2-Oxoglutarate <=> (R)-2-Hydroxybutane-1,2,4-tricarboxylate + CoA (R00271, EC 2.3.3.14). Catalysed by homocitrate synthase NifV: nifV (SMUL_1208).
2-Oxoglutarate <=> L-Glutamate. L-Glutamate + NADP+ + H2O <=> 2-Oxoglutarate + Ammonia + NADPH + H+ (R00248, EC 1.4.1.13, 1.4.1.4). Catalysed by glutamate dehydrogenase (NADP+): gdhA (SMUL_3153); glutamate synthase (NADPH) large chain: gltB (SMUL_0701); glutamate synthase (NADPH) small chain: gltD (SMUL_0702), SMUL_1304, SMUL_1647.
L-Glutamate <=> L-threo-3-Methylaspartate. L-threo-3-Methylaspartate <=> L-Glutamate (R00262, EC 5.4.99.1). Catalysed by methylaspartate mutase sigma subunit: mamA (SMUL_1981); methylaspartate mutase epsilon subunit: glmE (SMUL_1980).
D-Erythrose 4-phosphate + Glycerone phosphate <=> Sedoheptulose 1,7-bisphosphate. Sedoheptulose 1,7-bisphosphate <=> Glycerone phosphate + D-Erythrose 4-phosphate (R01829, EC 4.1.2.13). Catalysed by fructose-bisphosphate aldolase, class II: fba.
5'-Methylthioadenosine <=> 5-Methylthio-D-ribose. 5'-Methylthioadenosine + H2O <=> Adenine + 5-Methylthio-D-ribose (R01401, EC 3.2.2.9). Catalysed by adenosylhomocysteine/aminodeoxyfutalosine nucleosidase: SMUL_0698.
5-Methylthio-D-ribose <=> S-Methyl-5-thio-D-ribose 1-phosphate. ATP + 5-Methylthio-D-ribose <=> ADP + S-Methyl-5-thio-D-ribose 1-phosphate (R04143, EC 2.7.1.100). Catalysed by 5-methylthioribose kinase: mtnK (SMUL_0901).
5'-Methylthioadenosine <=> S-Methyl-5-thio-D-ribose 1-phosphate. 5'-Methylthioadenosine + Orthophosphate <=> Adenine + S-Methyl-5-thio-D-ribose 1-phosphate (R01402, EC 2.4.2.28). Catalysed by purine-nucleoside/S-methyl-5'-thioadenosine phosphorylase / adenosine deaminase: SMUL_2509.
trans-Anhydromevalonate 5-phosphate <=> Isopentenyl phosphate. trans-Anhydromevalonate 5-phosphate <=> Isopentenyl phosphate + CO2 (R12895, EC 4.1.1.126). Catalysed by flavin prenyltransferase: SMUL_1660.
L-2-Aminoadipate <=> 2-Oxoadipate. L-2-Aminoadipate + 2-Oxoglutarate <=> 2-Oxoadipate + L-Glutamate (R01939, EC 2.6.1.39). Catalysed by 2-aminoadipate transaminase: SMUL_2283.
D-Glycerate <=> 2-Phospho-D-glycerate. D-Glycerate + ATP <=> 2-Phospho-D-glycerate + ADP (R08572, EC 2.7.1.165). Catalysed by glycerate 2-kinase: glxK (SMUL_3219).
alpha-D-Glucose 6-phosphate <=> beta-D-Glucose 6-phosphate (R02739, EC 5.1.3.15, 5.3.1.9). Catalysed by glucose-6-phosphate 1-epimerase: SMUL_1409; glucose-6-phosphate isomerase: pgi.
2-Phosphoglycolate <=> Glycolate. 2-Phosphoglycolate + H2O <=> Glycolate + Orthophosphate (R01334, EC 3.1.3.18). Catalysed by phosphoglycolate phosphatase: gph1 (SMUL_1439), ppa2 (SMUL_2631), gph2 (SMUL_2668).
Glycolate + Oxygen <=> Glyoxylate + Hydrogen peroxide (R00475, EC 1.1.3.15). Catalysed by glycolate dehydrogenase FAD-linked subunit: SMUL_1449, SMUL_2229; glycolate dehydrogenase iron-sulfur subunit: SMUL_0537, SMUL_1448.
Glyoxylate + L-Glutamate <=> 2-Oxoglutarate + Glycine. Glycine + 2-Oxoglutarate <=> Glyoxylate + L-Glutamate (R00372, EC 2.6.1.-). Catalysed by 2-aminoadipate transaminase: SMUL_2283.
Glyoxylate <=> Glycine. L-Alanine + Glyoxylate <=> Pyruvate + Glycine (R00369, EC 2.6.1.-). Catalysed by 2-aminoadipate transaminase: SMUL_2283.
Uridine <=> alpha-D-Ribose 1-phosphate. Uridine + Orthophosphate <=> Uracil + alpha-D-Ribose 1-phosphate (R01876, EC 2.4.2.2). Catalysed by purine/pyrimidine-nucleoside phosphorylase: SMUL_2147.
Demethylmenaquinol <=> Menaquinol. Demethylmenaquinol + S-Adenosyl-L-methionine <=> Menaquinol + S-Adenosyl-L-homocysteine (R09736, EC 2.1.1.163). Catalysed by demethylmenaquinone methyltransferase / 2-methoxy-6-polyprenyl-1,4-benzoquinol methylase: ubiE (SMUL_0357).
4-Hydroxybenzoate + all-trans-Polyprenyl diphosphate <=> 4-Hydroxy-3-polyprenylbenzoate. all-trans-Polyprenyl diphosphate + 4-Hydroxybenzoate <=> 4-Hydroxy-3-polyprenylbenzoate + Diphosphate (R05000, EC 2.5.1.39). Catalysed by 4-hydroxybenzoate polyprenyltransferase: ubiA (SMUL_0215).
4-Hydroxy-3-polyprenylbenzoate <=> 2-Polyprenylphenol. 2-Polyprenylphenol + CO2 <=> 4-Hydroxy-3-polyprenylbenzoate (R04985, EC 4.1.1.98). Catalysed by 4-hydroxy-3-polyprenylbenzoate decarboxylase: SMUL_1901; flavin prenyltransferase: SMUL_1660.
2-Methoxy-6-all-trans-polyprenyl-1,4-benzoquinol <=> 5-Methoxy-2-methyl-3-(all-trans-polyprenyl)benzene-1,4-diol. S-Adenosyl-L-methionine + 2-Methoxy-6-all-trans-polyprenyl-1,4-benzoquinol <=> S-Adenosyl-L-homocysteine + 5-Methoxy-2-methyl-3-(all-trans-polyprenyl)benzene-1,4-diol (R09737, EC 2.1.1.201). Catalysed by demethylmenaquinone methyltransferase / 2-methoxy-6-polyprenyl-1,4-benzoquinol methylase: ubiE.
UDP-glucose <=> UDP-glucuronate. UDP-glucose + H2O + 2 NAD+ <=> UDP-glucuronate + 2 NADH + 2 H+ (R00286, EC 1.1.1.22). Catalysed by UDPglucose 6-dehydrogenase: ugd (SMUL_2484).
Phenylacetic acid <=> Phenylacetyl-CoA. ATP + Phenylacetic acid + CoA <=> AMP + Diphosphate + Phenylacetyl-CoA (R02539, EC 6.2.1.30). Catalysed by phenylacetate-CoA ligase: paaK1 (SMUL_1373), paaK2 (SMUL_1375).
3,4-Dihydroxy-L-phenylalanine <=> 4,5-seco-Dopa. 3,4-Dihydroxy-L-phenylalanine + Oxygen <=> 4,5-seco-Dopa (R08836, EC 1.13.11.-). Catalysed by 4,5-DOPA dioxygenase extradiol: SMUL_2589.
Coproporphyrin III <=> Fe-coproporphyrin III. Fe-coproporphyrin III + 2 H+ <=> Coproporphyrin III + Fe2+ (R11329, EC 4.99.1.9). Catalysed by protoporphyrin/coproporphyrin ferrochelatase: hemH.
L-Leucine <=> 4-Methyl-2-oxopentanoate. L-Leucine + 2-Oxoglutarate <=> 4-Methyl-2-oxopentanoate + L-Glutamate (R01090, EC 2.6.1.42). Catalysed by branched-chain amino acid aminotransferase: ilvE.
Oxaloacetate <=> L-Aspartate. L-Aspartate + 2-Oxoglutarate <=> Oxaloacetate + L-Glutamate (R00355, EC 2.6.1.1). Catalysed by aspartate aminotransferase: aspC.
Sirohydrochlorin <=> Siroheme. Siroheme + 2 H+ <=> Fe2+ + Sirohydrochlorin (R02864, EC 4.99.1.4). Catalysed by uroporphyrin-III C-methyltransferase / precorrin-2 dehydrogenase / sirohydrochlorin ferrochelatase: cysG2.
Anthraniloyl-CoA <=> 2-Methylquinolin-4-ol. Anthraniloyl-CoA + 2 Malonyl-CoA <=> 2-Methylquinolin-4-ol + 3 CO2 + 3 CoA (R12049, EC 2.3.1.-). Catalysed by acyl carrier protein: SMUL_2527.
Indoleglycerol phosphate <=> Indole. Indoleglycerol phosphate <=> Indole + D-Glyceraldehyde 3-phosphate (R02340, EC 4.2.1.20). Catalysed by tryptophan synthase alpha chain: trpA; tryptophan synthase beta chain: trpB1, trpB2.
Nitrogen <=> Ammonia. 16 ATP + Nitrogen + 8 Reduced ferredoxin + 8 H+ + 16 H2O <=> 16 Orthophosphate + 16 ADP + 8 Oxidized ferredoxin + 2 Ammonia + Hydrogen (R05185, EC 1.18.6.1). Catalysed by nitrogenase delta subunit: anfG (SMUL_1653); nitrogenase molybdenum-iron protein alpha chain: nifD (SMUL_1287), anfD (SMUL_1654); nitrogenase iron protein NifH: nifH (SMUL_1285); nitrogenase molybdenum-iron protein beta chain: nifK (SMUL_1288), anfK (SMUL_1652).
Nitrous oxide <=> Nitrogen. Nitrogen + 2 Ferricytochrome c + H2O <=> Nitrous oxide + 2 Ferrocytochrome c + 2 H+ (R02804, EC 1.7.2.4). Catalysed by nitrous-oxide reductase: nosZ (SMUL_2124).
Acetate <=> Acetyl-CoA. ATP + Acetate + CoA <=> AMP + Diphosphate + Acetyl-CoA (R00235, EC 6.2.1.1). Catalysed by acetyl-CoA synthetase: acsA (SMUL_2211).
CO2 <=> CO. CO + H2O + 2 Oxidized ferredoxin <=> CO2 + 2 Reduced ferredoxin + 2 H+ (R07157, EC 1.2.7.4). Catalysed by anaerobic carbon-monoxide dehydrogenase iron sulfur subunit: SMUL_1306.
O-Phospho-4-hydroxy-L-threonine <=> 2-Amino-3-oxo-4-phosphonooxybutyrate. O-Phospho-4-hydroxy-L-threonine + NAD+ <=> 2-Amino-3-oxo-4-phosphonooxybutyrate + NADH + H+ (R05681, EC 1.1.1.262). Catalysed by 4-hydroxythreonine-4-phosphate dehydrogenase: pdxA (SMUL_1636).
2-Amino-3-oxo-4-phosphonooxybutyrate <=> 3-Amino-2-oxopropyl phosphate. 2-Amino-3-oxo-4-phosphonooxybutyrate <=> 3-Amino-2-oxopropyl phosphate + CO2 (R07406, EC 1.1.1.262). Catalysed by 4-hydroxythreonine-4-phosphate dehydrogenase: pdxA.
3-Amino-2-oxopropyl phosphate <=> Pyridoxine phosphate. 3-Amino-2-oxopropyl phosphate + 1-Deoxy-D-xylulose 5-phosphate <=> Pyridoxine phosphate + Orthophosphate + 2 H2O (R05838, EC 2.6.99.2). Catalysed by pyridoxine 5-phosphate synthase: pdxJ (SMUL_1637).
UDP-N-acetyl-alpha-D-glucosamine <=> UDP-2-acetamido-4-dehydro-2,6-dideoxyglucose. UDP-N-acetyl-alpha-D-glucosamine <=> UDP-2-acetamido-4-dehydro-2,6-dideoxyglucose + H2O (R10266, EC 4.2.1.135). Catalysed by UDP-N-acetylglucosamine 4,6-dehydratase: SMUL_2465.
2-trans,6-trans-Farnesal <=> Farnesoic acid. 2-trans,6-trans-Farnesal + NAD+ + H2O <=> Farnesoic acid + NADH + H+ (R08146, EC 1.2.1.3). Catalysed by aldehyde dehydrogenase (NAD+): SMUL_0213.
L-Histidine <=> Urocanate. L-Histidine <=> Urocanate + Ammonia (R01168, EC 4.3.1.3). Catalysed by histidine ammonia-lyase: hutH (SMUL_2928).
(S)-Malate <=> Glyoxylate. (S)-Malate + CoA <=> Acetyl-CoA + H2O + Glyoxylate (R00472, EC 2.3.3.9). Catalysed by malate synthase: glcB (SMUL_0148).
L-Threonine <=> 2-Oxobutanoate. L-Threonine <=> 2-Oxobutanoate + Ammonia (R00996, EC 4.3.1.19). Catalysed by threonine dehydratase: tdcB (SMUL_1610).
S-Adenosyl-L-homocysteine <=> S-Ribosyl-L-homocysteine. S-Adenosyl-L-homocysteine + H2O <=> S-Ribosyl-L-homocysteine + Adenine (R00194, EC 3.2.2.9). Catalysed by adenosylhomocysteine/aminodeoxyfutalosine nucleosidase: SMUL_0698.
S-Ribosyl-L-homocysteine <=> L-Homocysteine. S-Ribosyl-L-homocysteine <=> (S)-4,5-Dihydroxypentane-2,3-dione + L-Homocysteine (R01291, EC 4.4.1.21). Catalysed by S-ribosylhomocysteine lyase: luxS (SMUL_2625).
7,8-Dihydroneopterin 3'-triphosphate <=> 6-Pyruvoyltetrahydropterin. 7,8-Dihydroneopterin 3'-triphosphate <=> 6-Pyruvoyltetrahydropterin + Triphosphate (R04286, EC 4.2.3.12). Catalysed by 6-pyruvoyltetrahydropterin/6-carboxytetrahydropterin synthase: queD.
6-Amino-6-deoxyfutalosine <=> Futalosine. 6-Amino-6-deoxyfutalosine + H2O <=> Futalosine + Ammonia (R10695, EC 3.5.4.40). Catalysed by aminodeoxyfutalosine deaminase: SMUL_0374.
Ammonia <=> L-Glutamine. ATP + L-Glutamate + Ammonia <=> ADP + Orthophosphate + L-Glutamine (R00253, EC 6.3.1.2). Catalysed by glutamine synthetase: glnA (SMUL_2302).
(2R)-3-Sulfolactate <=> 3-Sulfopyruvate. (2R)-3-Sulfolactate + NAD+ <=> 3-Sulfopyruvate + NADH + H+ (R07136, EC 1.1.1.37). Catalysed by malate dehydrogenase: mdh1, mdh2.
D-Glyceraldehyde <=> D-Glycerate. D-Glyceraldehyde + H2O + Oxidized ferredoxin <=> D-Glycerate + H+ + Reduced ferredoxin (R08571, EC 1.2.7.5). Catalysed by aldehyde:ferredoxin oxidoreductase: aor (SMUL_2394).
Reduced FMN <=> FMN. Reduced FMN + NAD+ <=> FMN + NADH + H+ (R05705, EC 1.5.1.39). Catalysed by FMN reductase [NAD(P)H]: SMUL_3050.
1-Dephospho-KDO2-lipid A <=> 1-PEtN-KDO2-lipid A. Phosphatidylethanolamine + 1-Dephospho-KDO2-lipid A <=> Diacylglycerol + 1-PEtN-KDO2-lipid A (R12202, EC 2.7.8.43). Catalysed by lipid A ethanolaminephosphotransferase: SMUL_2800.
4'-Dephosphorylated 1-PEtN-KDO-lipid A <=> H. pylori KDO-lipid A. 4'-Dephosphorylated 1-PEtN-KDO-lipid A + H2O <=> H. pylori KDO-lipid A + (R)-3-(Tetradecanoyloxy)hexadecanoic acid (R12204, EC 3.1.1.-). Catalysed by lipid A 3-O-deacylase: SMUL_2438.
L-Serine <=> Pyruvate. L-Serine <=> Pyruvate + Ammonia (R00220, EC 4.3.1.17, 4.3.1.19). Catalysed by L-serine dehydratase: sdaA (SMUL_1112); threonine dehydratase: tdcB.
3-Aminopropanal <=> beta-Alanine. 3-Aminopropanal + NAD+ + H2O <=> beta-Alanine + NADH + H+ (R00904, EC 1.2.1.3). Catalysed by aldehyde dehydrogenase (NAD+): SMUL_0213.
8-Amino-7-(carboxyamino)nonanoate <=> Dethiobiotin. 8-Amino-7-(carboxyamino)nonanoate + ATP <=> Dethiobiotin + ADP + Orthophosphate (R12934, EC 6.3.3.3). Catalysed by dethiobiotin synthetase: bioD.
1D-myo-Inositol 3-phosphate <=> myo-Inositol. 1D-myo-Inositol 3-phosphate + H2O <=> myo-Inositol + Orthophosphate (R01187, EC 3.1.3.25). Catalysed by myo-inositol-1(or 4)-monophosphatase: SMUL_0703.
L-Arginine <=> Agmatine. L-Arginine <=> Agmatine + CO2 (R00566, EC 4.1.1.19). Catalysed by arginine decarboxylase: speA (SMUL_1656).
N4-Acetylaminobutanal <=> 4-Acetamidobutanoate. N4-Acetylaminobutanal + NAD+ + H2O <=> 4-Acetamidobutanoate + NADH + H+ (R05050, EC 1.2.1.3). Catalysed by aldehyde dehydrogenase (NAD+): SMUL_0213.
(S)-Malate <=> Pyruvate + CO2. (S)-Malate + NADP+ <=> Pyruvate + CO2 + NADPH + H+ (R00216, EC 1.1.1.40). Catalysed by malate dehydrogenase (oxaloacetate-decarboxylating)(NADP+): maeB (SMUL_3158).
2-Oxo-2,3-dihydrofuran-5-acetate <=> 3-Oxoadipate. 2-Oxo-2,3-dihydrofuran-5-acetate + H2O <=> 3-Oxoadipate (R02991, EC 3.1.1.24). Catalysed by 3-oxoadipate enol-lactonase: SMUL_2128.
1-Acyl-sn-glycerol 3-phosphate <=> Phosphatidate. Phosphatidate + CoA <=> 1-Acyl-sn-glycerol 3-phosphate + Acyl-CoA (R02241, EC 2.3.1.51). Catalysed by 1-acyl-sn-glycerol-3-phosphate acyltransferase: plsC (SMUL_2013).
